allOutput (diCenzo-GC/S_meliloti_pSymA_swapping): Streptomycin biosynthesis
Organism: an organism or community that the file does not name
7 reactions and 15 genes.
The model file names no subsystems; reactions are grouped by the subsystem or pathway that their identifiers have in BiGG, VMH, KEGG or MetaCyc, so a group may be only a fragment of its pathway.

1. dTTP:alpha-D-glucose-1-phosphate thymidylyltransferase (rxn01675_c0), EC 2.7.7.24
   TTP + Glucose-1-phosphate ⇌ dTDPglucose + PPi  (cytosol)
   Genes: smb21324

2. dTDPglucose 4,6-hydro-lyase (rxn01997_c0), EC 4.2.1.46
   dTDPglucose → H2O + dTDP-4-oxo-6-deoxy-D-glucose  (cytosol)
   Genes: smb21326 or smb20239 or smb21052 or smb21426 or smb20458

3. dTDP-4-dehydro-6-deoxy-D-glucose 3,5-epimerase (rxn02000_c0), EC 5.1.3.13
   dTDP-4-oxo-6-deoxy-D-glucose ⇌ dTDP-4-oxo-L-rhamnose  (cytosol)
   Genes: smb21325 or smb21428

4. dTDP-6-deoxy-L-mannose:NADP+ 4-oxidoreductase (rxn02003_c0), EC 1.1.1.133
   NADP + dTDP-rhamnose ⇌ H+ + NADPH + dTDP-4-oxo-L-rhamnose  (cytosol)
   Genes: smb21327

5. 1D-myo-Inositol 3-phosphate phosphahydrolase (rxn00883_c0), EC 3.1.3.25
   H2O + Inositol 3-phosphate → H+ + Phosphate + L-Inositol  (cytosol)
   Genes: smc03994 or smb20362 or smb20159 or smb20150

6. myo-Inositol:NAD+ 2-oxidoreductase (rxn00879_c0), EC 1.1.1.18
   NAD + L-Inositol ⇌ H+ + NADH + 2-Inosose  (cytosol)
   Genes: smb20899

7. ATP:D-glucose 6-phosphotransferase (rxn00216_c0), EC 2.7.1.1, 2.7.1.2
   ATP + D-Glucose ⇌ ADP + D-glucose-6-phosphate  (cytosol)
   Genes: smc02835